AGORA2 Streptococcus agalactiae FSL S3 090: Pyrimidine catabolism
Organism: Streptococcus agalactiae FSL S3 090
12 reactions and 13 genes.

- 2-Deoxy-5-hydroxymethylcytidine-5-diphosphate + ATP <=> 2-Deoxy-5-hydroxymethylcytidine-5-triphosphate + ADP in the cytosol. ATP:2-deoxy-5-hydroxymethylcytidine-5-diphosphate phosphotransferase, encoded by ndk.
- dCMP + H2O + H+ => dUMP + Ammonium in the cytosol. dCMP deaminase irreversible, encoded by SAG0038_RS114210.
- dUMP + H2O => Deoxyuridine + phosphate in the cytosol. 5-Nucleotidase (dUMP) (EC 3.1.3.5, 3.1.3.89), encoded by SAG0038_RS116700.
- dCTP + 2 H2O => dUMP + Ammonium + Diphosphate in the cytosol. dCTP aminohydrolase (dUMP-forming), encoded by SAG0038_RS112585 or WP_000526762.1.
- dUTP + H2O => dUMP + H+ + Diphosphate in the cytosol. DUTP Diphosphatase (EC 3.6.1.-, 3.6.1.23, 3.6.1.9), encoded by (SAG0038_RS116475 or QOR44_RS00815) or (SAG0038_RS116340 or WP_000905327.1).
- H2O + UMP => phosphate + Uridine in the cytosol. 5-Nucleotidase (UMP) (EC 3.1.3.5), encoded by SAG0038_RS116700.
- phosphate + Uridine <=> alpha-D-Ribose 1-phosphate + uracil in the cytosol. Pyrimidine-Nucleoside Phosphorylase (Uracil) (EC 2.4.2.2, 2.4.2.3), encoded by SAG0038_RS120155 or SAG0038_RS115960 or udp.
- dCMP + H2O => Deoxycytidine + phosphate in the cytosol. 5-Nucleotidase (dCMP) (EC 3.1.3.5, 3.1.3.89), encoded by SAG0038_RS116700.
- Deoxycytidine + H2O + H+ => Deoxyuridine + Ammonium in the cytosol. Deoxycytidine Deaminase (EC 3.5.4.5), encoded by (SAG0038_RS112585 or WP_000526762.1) or SAG0038_RS111455.
- CMP + H2O => Cytidine + phosphate in the cytosol. 5-Nucleotidase (CMP) (EC 3.1.3.5, 3.1.3.91), encoded by SAG0038_RS116700.
- Cytidine + H2O + H+ => Ammonium + Uridine in the cytosol. Cytidine Deaminase (EC 3.5.4.5), encoded by (WP_000526762.1 or SAG0038_RS112585) or SAG0038_RS111455.
- dTMP + H2O => phosphate + Thymidine in the cytosol. 5-Nucleotidase (dTMP) (EC 3.1.3.35, 3.1.3.5, 3.1.3.89), encoded by SAG0038_RS116700.

Genes: ndk, WP_000526762.1, SAG0038_RS112585, SAG0038_RS111455, SAG0038_RS114210, SAG0038_RS116475, QOR44_RS00815, SAG0038_RS116340, WP_000905327.1, SAG0038_RS116700, SAG0038_RS120155, SAG0038_RS115960, udp